Pentose and glucuronate interconversions in Staphylococcus aureus subsp aureus CIG1835
Subsystem of AGORA2 Staphylococcus aureus subsp aureus CIG1835, a genome-scale metabolic model of Staphylococcus aureus subsp aureus CIG1835, version 2.01. It holds 3 reactions and 3 genes.

1. L-arabinitol:NADP oxidoreductase, EC 1.1.1.21
   L-arabinitol + Nicotinamide adenine dinucleotide phosphate <=> L-arabinose + proton + Nicotinamide adenine dinucleotide phosphate - reduced  (cytosol)
   Genes: DH60_RS08435 or DH60_RS14435

2. L-ribulose-5-phosphate 3-epimerase, EC 5.1.3.22, 5.-.-.-
   L-Ribulose 5-phosphate <=> L-Xylulose 5-phosphate  (cytosol)
   Genes: 931441.3.1302_38.peg

3. UDPglucoseNAD+ oxidoreductase, EC 1.1.1.22
   Water + 2 Nicotinamide adenine dinucleotide + UDPglucose <=> 3 proton + 2 Nicotinamide adenine dinucleotide - reduced + UDP-D-glucuronate  (cytosol)